Peptide metabolism in Mycobacterium abscessus 3A 0930 R
Subsystem of AGORA2 Mycobacterium abscessus 3A 0930 R, a genome-scale metabolic model of Mycobacterium abscessus 3A 0930 R, version 2.01. It holds 18 reactions and 6 genes.
Reactions are grouped by the subsystem they have in other AGORA2 strains.

reaction | equation | compartment | EC | gene rule | PMID
ALAASP1c: Hydrolysis of L-alanyl-L-aspartate | L-alanyl-L-aspartate + H2O <-> L-alanine + L-aspartate | cytoplasm | 3.4.11.23 | HJ98_RS00265 or HJ98_RS06695 or HJ98_RS09750 or HJ98_RS0125890 or HJ98_RS11470 or HJ98_RS17470 | -
ALAGLN1c: Hydrolysis of L-alanyl-L-glutamine | L-alanyl-L-glutamine + H2O <-> L-alanine + L-glutamine | cytoplasm | 3.4.11.23 | HJ98_RS00265 or HJ98_RS09750 or HJ98_RS06695 or HJ98_RS0125890 or HJ98_RS11470 or HJ98_RS17470 | -
ALAGLU1c: Hydrolysis of L-alanyl-L-glutamate | L-alanyl-L-glutamate + H2O <-> L-alanine + L-glutamate | cytoplasm | 3.4.11.23 | HJ98_RS09750 or HJ98_RS06695 or HJ98_RS00265 or HJ98_RS0125890 or HJ98_RS11470 or HJ98_RS17470 | -
ALAGLY1c: Hydrolysis of L-alanylglycine | L-alanylglycine + H2O <-> L-alanine + Glycine | cytoplasm | 3.4.11.23 | HJ98_RS09750 or HJ98_RS06695 or HJ98_RS00265 or HJ98_RS0125890 or HJ98_RS11470 or HJ98_RS17470 | -
ALAHIS1c: Hydrolysis of L-alanyl-L-histidine | L-alanyl-L-histidine + H2O <-> L-alanine + L-histidine | cytoplasm | 3.4.11.23 | HJ98_RS00265 or HJ98_RS09750 or HJ98_RS06695 or HJ98_RS0125890 or HJ98_RS11470 or HJ98_RS17470 | -
ALALEU1c: Hydrolysis of L-alanyl-L-leucine | L-alanyl-L-leucine + H2O <-> L-alanine + L-leucine | cytoplasm | 3.4.11.23 | HJ98_RS00265 or HJ98_RS06695 or HJ98_RS09750 or HJ98_RS0125890 or HJ98_RS11470 or HJ98_RS17470 | -
ALATHR1c: Hydrolysis of L-alanyl-L-threonine | L-alanyl-L-threonine + H2O <-> L-alanine + L-threonine | cytoplasm | 3.4.11.23 | HJ98_RS09750 or HJ98_RS06695 or HJ98_RS00265 or HJ98_RS0125890 or HJ98_RS11470 or HJ98_RS17470 | -
METALA1c: Hydrolysis of L-methionyl-L-alanine | H2O + L-methionyl-L-alanine <-> L-alanine + L-methionine | cytoplasm | 3.4.11.23 | HJ98_RS00265 or HJ98_RS06695 or HJ98_RS09750 or HJ98_RS0125890 or HJ98_RS11470 or HJ98_RS17470 | -
GLYMET1c: Hydrolysis of Glycyl-L-methionine | Glycyl-L-methionine + H2O <-> Glycine + L-methionine | cytoplasm | 3.4.11.23 | HJ98_RS06695 or HJ98_RS09750 or HJ98_RS00265 or HJ98_RS0125890 or HJ98_RS11470 or HJ98_RS17470 | -
GLYASN1c: Hydrolysis of Glycyl-L-asparagine | Glycyl-L-asparagine + H2O <-> L-asparagine + Glycine | cytoplasm | 3.4.11.23 | HJ98_RS06695 or HJ98_RS09750 or HJ98_RS00265 or HJ98_RS0125890 or HJ98_RS11470 or HJ98_RS17470 | -
GLYASP1c: Hydrolysis of Glycyl-L-aspartate | Glycyl-L-aspartate + H2O <-> L-aspartate + Glycine | cytoplasm | 3.4.11.23 | HJ98_RS06695 or HJ98_RS09750 or HJ98_RS00265 or HJ98_RS0125890 or HJ98_RS11470 or HJ98_RS17470 | -
GLYGLN1c: Hydrolysis of Glycyl-L-glutamine | Glycyl-L-glutamine + H2O <-> L-glutamine + Glycine | cytoplasm | 3.4.11.23 | HJ98_RS06695 or HJ98_RS09750 or HJ98_RS00265 or HJ98_RS0125890 or HJ98_RS11470 or HJ98_RS17470 | -
GLYGLU1c: Hydrolysis of Glycyl-L-glutamate | Glycyl-L-glutamate + H2O <-> L-glutamate + Glycine | cytoplasm | 3.4.11.23 | HJ98_RS00265 or HJ98_RS09750 or HJ98_RS06695 or HJ98_RS0125890 or HJ98_RS11470 or HJ98_RS17470 | -
GLYLEUHYDROc: Hydrolysis of Glycylleucine | Glycylleucine + H2O <-> Glycine + L-leucine | cytoplasm | 3.4.11.2 | HJ98_RS06695 or HJ98_RS09750 or HJ98_RS00265 or HJ98_RS0125890 or HJ98_RS11470 or HJ98_RS17470 | -
GLYPHEHYc: Hydrolysis of Glycylphenylalanine | Glycylphenylalanine + H2O <-> Glycine + L-phenylalanine | cytoplasm | 3.4.11.2 | HJ98_RS00265 or HJ98_RS09750 or HJ98_RS06695 or HJ98_RS0125890 or HJ98_RS11470 or HJ98_RS17470 | -
GLYPROPRO1c: Hydrolysis of Prolylglycine | Glycylproline + H2O <-> Glycine + L-proline | cytoplasm | 3.4.13.18 | HJ98_RS00265 or HJ98_RS06695 or HJ98_RS09750 or HJ98_RS0125890 or HJ98_RS11470 or HJ98_RS17470 | -
GLYTYR1c: Hydrolysis of Glycyl-L-tyrosine | Glycyl-L-tyrosine + H2O <-> Glycine + L-tyrosine | cytoplasm | 3.4.11.23 | HJ98_RS00265 or HJ98_RS06695 or HJ98_RS09750 or HJ98_RS0125890 or HJ98_RS11470 or HJ98_RS17470 | -
AMPTASEGC: Gly-Cys aminopeptidase | Gly-Cys + H2O -> L-cysteine + Glycine | cytoplasm | - | HJ98_RS00265 or HJ98_RS06695 or HJ98_RS09750 or HJ98_RS0125890 or HJ98_RS11470 or HJ98_RS17470 | -

Genes: HJ98_RS00265, HJ98_RS06695, HJ98_RS09750, HJ98_RS0125890, HJ98_RS11470, HJ98_RS17470